Cardiolipin Biosynthesis CL(18:0/18:2(9Z,12Z)/20:4(5Z,8Z,11Z,14Z)/18:4(6Z,9Z,12Z,15Z)) (SMP0650173)

Organism: Rattus norvegicus
Category: Metabolite Pathway / Metabolic

Summary
Cardiolipin (CL) is an important component of the inner mitochondrial membrane where it constitutes about 20% of the total lipid composition. It is essential for the optimal function of numerous enzymes that are involved in mitochondrial energy metabolism (Wikipedia). Cardiolipin biosynthesis occurs mainly in the mitochondria, but there also exists an alternative synthesis route for CDP-diacylglycerol that takes place in the endoplasmic reticulum. This second route may supplement this pathway. All membrane-localized enzymes are coloured dark green in the image. First, dihydroxyacetone phosphate (or glycerone phosphate) from glycolysis is used by the cytosolic enzyme glycerol-3-phosphate dehydrogenase [NAD(+)] to synthesize sn-glycerol 3-phosphate. Second, the mitochondrial outer membrane enzyme glycerol-3-phosphate acyltransferase esterifies an acyl-group to the sn-1 position of sn-glycerol 3-phosphate to form 1-acyl-sn-glycerol 3-phosphate (lysophosphatidic acid or LPA). Third, the enzyme 1-acyl-sn-glycerol-3-phosphate acyltransferase converts LPA into phosphatidic acid (PA or 1,2-diacyl-sn-glycerol 3-phosphate) by esterifying an acyl-group to the sn-2 position of the glycerol backbone. PA is then transferred to the inner mitochondrial membrane to continue cardiolipin synthesis. Fourth, magnesium-dependent phosphatidate cytidylyltransferase catalyzes the conversion of PA into CDP-diacylglycerol. Fifth, CDP-diacylglycerol--glycerol-3-phosphate 3-phosphatidyltransferase synthesizes phosphatidylglycerophosphate (PGP). Sixth, phosphatidylglycerophosphatase and protein-tyrosine phosphatase dephosphorylates PGP to form phosphatidylglycerol (PG). Last, cardiolipin synthase catalyzes the synthesis of cardiolipin by transferring a phosphatidyl group from a second CDP-diacylglycerol to PG. It requires a divalent metal cation cofactor.